Reactions with no subsystem in an organism or community that the file does not name (part 2 of 3)
Subsystem of bifermentans_gapfilled_from_cdiff_metabolomics_qc (Massachusetts-Host-Microbiome-Center/nmr-cdiff), a genome-scale metabolic model of an organism or community that the file does not name. It holds 816 reactions.

252. 2-C-methyl-D-erythritol-2,4-cyclodiphosphate:reduced ferredoxin oxidase
   2 H+ + 2-C-methyl-D-erythritol2-4-cyclodiphosphate + Reducedferredoxin -> H2O + 1-Hydroxy-2-methyl-2-butenyl 4-diphosphate + Oxidizedferredoxin  (cytosol)

253. 4-hydroxy-3-methylbut-2-enyl diphosphate reductase
   NADPH + H+ + 1-Hydroxy-2-methyl-2-butenyl 4-diphosphate -> H2O + NADP + Isopentenyldiphosphate  (cytosol)

254. di-trans,poly-cis-decaprenyl-diphosphate:isopentenyl-diphosphate undecaprenylcistransferase, EC 2.5.1.-, 2.5.1.31
   Isopentenyldiphosphate + all trans Decaprenyl diphosphate -> PPi + H+ + Bactoprenyl diphosphate  (cytosol)

255. Peptidoglycan subunit synthesis
   Undecaprenyl-diphospho-N-acetylmuramoyl--N-acetylglucosamine-L-ala-D-glu-meso-2-6-diaminopimeloyl-D-ala-D-ala + Peptidoglycan polymer (n-1 subunits) <-> Bactoprenyl diphosphate + Peptidoglycan polymer (n subunits)  (cytosol)

256. undecaprenyl-diphosphate phosphohydrolase
   H2O + Bactoprenyl diphosphate -> M-udpcpp-c + Phosphate  (cytosol)

257. undecaprenyl-diphosphate phosphohydrolase_rev
   M-udpcpp-c + Phosphate -> H2O + Bactoprenyl diphosphate  (cytosol)

258. trans-hexaprenyltranstransferase, EC 2.5.1.-, 2.5.1.30
   Isopentenyldiphosphate + all-trans-Hexaprenyl diphosphate -> PPi + H+ + all-trans-Heptaprenyl diphosphate  (cytosol)

259. ditrans,tricis-hexaprenyl-diphosphate:isopentenyl-diphosphatehexaprenylcistransferase, EC 2.5.1.-, 2.5.1.31
   Isopentenyldiphosphate + ditrans,tricis-Hexaprenyl diphosphate -> PPi + H+ + ditrans,tetracis-Heptaprenyl diphosphate  (cytosol)

260. ditrans,tetracis-heptaprenyl-diphosphate:isopentenyl-diphosphateheptaprenylcistransferase, EC 2.5.1.-, 2.5.1.31
   Isopentenyldiphosphate + ditrans,tetracis-Heptaprenyl diphosphate -> PPi + H+ + ditrans,pentacis-Octaprenyl diphosphate  (cytosol)

261. ditrans,pentacis-octaprenyl-diphosphate:isopentenyl-diphosphateoctaprenylcistransferase, EC 2.5.1.-, 2.5.1.31
   Isopentenyldiphosphate + ditrans,pentacis-Octaprenyl diphosphate -> PPi + H+ + ditrans,hexacis-Nonaprenyl diphosphate  (cytosol)

262. ditrans,hexacis-nonaprenyl-diphosphate:isopentenyl-diphosphatenonaprenylcistransferase, EC 2.5.1.-, 2.5.1.31
   Isopentenyldiphosphate + ditrans,hexacis-Nonaprenyl diphosphate -> PPi + H+ + all trans Decaprenyl diphosphate  (cytosol)

263. PPTT, EC 2.5.1.-, 2.5.1.33
   Isopentenyldiphosphate + pendp -> PPi + H+ + all-trans-Hexaprenyl diphosphate  (cytosol)

264. ditrans,dicis-pentaprenyl-diphosphate:isopentenyl-diphosphatepentaprenylcistransferase, EC 2.5.1.-, 2.5.1.31
   Isopentenyldiphosphate + ditrans,dicis-Pentaprenyl diphosphate -> PPi + H+ + ditrans,tricis-Hexaprenyl diphosphate  (cytosol)

265. trans,trans,cis-geranylgeranyl-diphosphate:isopentenyl-diphosphategeranylgeranylcistransferase, EC 2.5.1.-, 2.5.1.31
   Isopentenyldiphosphate + trans,trans,cis-Geranylgeranyl diphosphate -> PPi + H+ + ditrans,dicis-Pentaprenyl diphosphate  (cytosol)

266. geranyltranstransferase
   Isopentenyldiphosphate + Geranyldiphosphate -> PPi + Farnesyldiphosphate  (cytosol)

267. (2E,6E)-farnesyl-diphosphate:isopentenyl-diphosphate cistransferase
   8 Isopentenyldiphosphate + Farnesyldiphosphate -> 8 PPi + Bactoprenyl diphosphate  (cytosol)

268. farnesyltranstransferase
   Isopentenyldiphosphate + Farnesyldiphosphate -> PPi + Geranylgeranyl diphosphate  (cytosol)

269. geranylgeranyl-diphosphate:isopentenyl-diphosphate transtransferase
   Isopentenyldiphosphate + Geranylgeranyl diphosphate -> PPi + pendp  (cytosol)

270. geranyltranstransferase_rev
   PPi + Farnesyldiphosphate -> Isopentenyldiphosphate + Geranyldiphosphate  (cytosol)

271. dimethylallyltranstransferase
   Isopentenyldiphosphate + DMAPP -> PPi + Geranyldiphosphate  (cytosol)

272. dimethylallyl diphosphate:NADP+ oxidoreductase
   NADPH + H+ + 1-Hydroxy-2-methyl-2-butenyl 4-diphosphate -> H2O + NADP + DMAPP  (cytosol)

273. isopentenyl-diphosphate:NAD+ oxidoreductase
   NADH + H+ + 1-Hydroxy-2-methyl-2-butenyl 4-diphosphate -> H2O + NAD + Isopentenyldiphosphate  (cytosol)

274. dimethylallyl diphosphate:NAD+ oxidoreductase
   NADH + H+ + 1-Hydroxy-2-methyl-2-butenyl 4-diphosphate -> H2O + NAD + DMAPP  (cytosol)

275. 2-C-methyl-D-erythritol-2,4-cyclodiphosphate:reduced ferredoxin oxidase_rev
   H2O + 1-Hydroxy-2-methyl-2-butenyl 4-diphosphate + Oxidizedferredoxin -> 2 H+ + 2-C-methyl-D-erythritol2-4-cyclodiphosphate + Reducedferredoxin  (cytosol)

276. 3-(indol-3-yl)pyruvate:ferredoxin oxidoreductase (decarboxylating,CoA-indole-acetylating), EC 1.2.7.8
   CoA + Indolepyruvate + Oxidizedferredoxin <-> CO2 + S-2-(Indol-3-yl)acetyl-CoA + Reducedferredoxin  (cytosol)

277. hydrogen:ferredoxin oxidoreductase, EC 1.12.7.2, 1.12.99.-
   2 H+ + 2 Reducedferredoxin <-> 2 Oxidizedferredoxin + H2  (cytosol)

278. 3-methyl-2-oxobutanoate dehydrogenase (ferredoxin)
   M-2oiv-c + CoA + Oxidizedferredoxin -> M-isobutcoa-c + CO2 + Reducedferredoxin  (cytosol) Closed in the default model.

279. phosphate isobutanoyltransferase
   M-isobutcoa-c + Phosphate -> M-isobutp-c + CoA  (cytosol)

280. ID_13671_rev
   M-isobutcoa-c + NADH + H+ -> M-ibtal-c + NAD + CoA  (cytosol)

281. ID_13671
   M-ibtal-c + NAD + CoA -> M-isobutcoa-c + NADH + H+  (cytosol)

282. 3-methyl-2-oxobutanoate dehydrogenase (ferredoxin)_rev
   M-isobutcoa-c + CO2 + H+ + Reducedferredoxin -> M-2oiv-c + CoA + Oxidizedferredoxin  (cytosol)

283. 3-methyl-2-oxobutanoate hydroxymethyltransferase
   M-2oiv-c + H2O + 5-10-Methylenetetrahydrofolate -> Tetrahydrofolate + 2-Dehydropantoate  (cytosol)

284. 2-dehydropantoate formaldehyde-lyase
   2-Dehydropantoate -> M-2oiv-c + Formaldehyde  (cytosol)

285. 3-methyl-2-oxobutanoate dehydrogenase (ferredoxin)
   M-2oiv-c + CoA + Oxidizedferredoxin -> M-isobutcoa-c + CO2 + H+ + Reducedferredoxin  (cytosol)

286. carbon dioxide:ferredoxin oxidoreductase
   CO2 + 2 H+ + Reducedferredoxin -> H2O + CO + Oxidizedferredoxin  (cytosol)

287. 2-isocaprenoyl-CoA dehydrogenase (electron-bifurcating)
   M-isocaprecoa-c + 2 NADH + Oxidizedferredoxin -> M-isocapcoa-c + 2 NAD + Reducedferredoxin  (cytosol)

288. Isocaprenoyl-CoA CoA transferase
   M-isocapcoa-c + H2O -> M-isocap-c + CoA + 4 H+  (cytosol)

289. 2-isocaprenoyl-CoA dehydrogenase (electron-bifurcating)_rev
   M-isocapcoa-c + 2 NAD + Reducedferredoxin -> M-isocaprecoa-c + 2 NADH + Oxidizedferredoxin  (cytosol)

290. acyl-CoA dehydrogenase
   M-isocaprecoa-c + NADH + H+ -> M-isocapcoa-c + NAD  (cytosol)

291. Hydrogenase (electron-bifurcating)
   NAD + Oxidizedferredoxin + 2 H2 -> NADH + 3 H+ + Reducedferredoxin  (cytosol)

292. ferredoxin-NADP+ reductase
   NADP + H+ + Reducedferredoxin -> NADPH + Oxidizedferredoxin  (cytosol)

293. hydrogen:ferredoxin oxidoreductase
   2 H+ + Reducedferredoxin -> Oxidizedferredoxin + H2  (cytosol)

294. formate hydrogen lyase (H2)_rev
   CO2 + H2 -> Formate + H+  (cytosol)

295. 4-amino-2-methyl-5-phosphomethylpyrimidine synthetase
   H2O + NAD + AIR <-> NADH + 2 Formate + 4 H+ + 4-Amino-5-phosphomethyl-2-methylpyrimidine  (cytosol)

296. glycinamide ribonucleotide transformylase
   ATP + Formate + GAR -> ADP + Phosphate + N-Formyl-GAR  (cytosol)

297. formate hydrogen lyase (H2)
   Formate + H+ -> CO2 + H2  (cytosol)

298. pyruvate formate-lyase_rev
   Acetyl-CoA + Formate -> CoA + Pyruvate  (cytosol)

299. 4-methyl-5-(beta-hydroxyethyl)thiazole Biosynthesis
   M-glyald3p-c + Pyruvate + Glycine + L-Cysteine -> 2 H2O + Phosphate + 2 CO2 + L-Alanine + 4-Methyl-5--2-hydroxyethyl-thiazole  (cytosol)

300. L-cystyeine sulfurtransferase_rev
   M-ssc-c + L-Alanine -> M-unsc-c + H+ + L-Cysteine  (cytosol)

301. L-cystyeine sulfurtransferase
   M-unsc-c + H+ + L-Cysteine -> M-ssc-c + L-Alanine  (cytosol)

302. L-valine:pyruvate aminotransferase_rev
   M-2oiv-c + L-Alanine -> Pyruvate + L-Valine  (cytosol)

303. L-valine:pyruvate aminotransferase
   Pyruvate + L-Valine -> M-2oiv-c + L-Alanine  (cytosol)

304. 2-dehydropantoate formaldehyde-lyase_rev
   M-2oiv-c + Formaldehyde -> 2-Dehydropantoate  (cytosol)

305. ID_glyamintrans_rev
   Pyruvate + Glycine -> L-Alanine + Glyoxalate  (cytosol)

306. aldehyde dehydrogenase (glyoxylate, NAD)
   H2O + NAD + Glyoxalate <-> NADH + 2 H+ + Oxalate  (cytosol)

307. RXN-13329
   NH3 + Glyoxalate -> H2O + Iminoglycine  (cytosol)

308. glycine oxidase
   H2O + Iminoglycine -> NH3 + Glyoxalate  (cytosol)

309. 4-aminobutanoate:glyoxylate aminotransferase
   Glyoxalate + GABA -> Glycine + 4-Oxobutanoate  (cytosol)

310. phosphoribosylamine-glycine ligase
   ATP + Glycine + 5-Phosphoribosylamine -> ADP + Phosphate + GAR  (cytosol)

311. 4-aminobutanoate:glyoxylate aminotransferase_rev
   Glycine + 4-Oxobutanoate -> Glyoxalate + GABA  (cytosol)

312. glycine hydroxymethyltransferase_rev
   H2O + Glycine + 5-10-Methylenetetrahydrofolate -> L-Serine + Tetrahydrofolate  (cytosol)

313. Glycerophosphodiester phosphodiesterase (Glycerophosphoserine), EC 3.1.4.46
   H2O + Glycerophosphoserine <-> L-Serine + H+ + Glycerol-3-phosphate  (cytosol)

314. Lysophospholipase L2 (2-acylglycerophosphotidate, n-C18:0), EC 3.1.1.5
   H2O + 2-octadecanoyl-sn-glycerol 3-phosphate <-> 2 H+ + Glycerol-3-phosphate + ocdca  (cytosol)

315. Lysophospholipase L1 (2-acylglycerophosphotidate, n-C18:0) (periplasm), EC 3.1.1.5
   H2O + 1-octadecanoyl-sn-glycerol 3-phosphate <-> H+ + Glycerol-3-phosphate + ocdca  (cytosol)

316. Lysophospholipase L2 (2-acylglycerophosphotidate, n-C16:1), EC 3.1.1.5
   H2O + 2-hexadec-9-enoyl-sn-glycerol 3-phosphate <-> 2 H+ + Glycerol-3-phosphate + hexadecenoate  (cytosol)

317. Lysophospholipase L2 (2-acylglycerophosphotidate, n-C16:0), EC 3.1.1.5
   H2O + 2-hexadecanoyl-sn-glycerol 3-phosphate <-> 2 H+ + Glycerol-3-phosphate + Palmitate  (cytosol)

318. Lysophospholipase L2 (2-acylglycerophosphotidate, n-C14:0), EC 3.1.1.5
   H2O + 2-tetradecanoyl-sn-glycerol 3-phosphate <-> 2 H+ + Glycerol-3-phosphate + Myristic acid  (cytosol)

319. glycerol-3-phosphate acyltransferase (C14:1), EC 2.3.1.15
   2 H+ + Glycerol-3-phosphate + Tetradecenoyl-ACP -> ACP + 1-tetradec-7-enoyl-sn-glycerol 3-phosphate  (cytosol)

320. acyl-[acyl-carrier-protein] synthetase  (n-C14:1), EC 6.2.1.20
   ATP + ACP + tetradecenoate -> PPi + AMP + 2 H+ + Tetradecenoyl-ACP  (cytosol)

321. Lysophospholipase L1 (2-acylglycerophosphotidate, n-C14:1) (periplasm), EC 3.1.1.5
   H2O + 1-tetradec-7-enoyl-sn-glycerol 3-phosphate -> 2 H+ + Glycerol-3-phosphate + tetradecenoate  (cytosol)

322. glycerol-3-phosphate acyltransferase (C16:0), EC 2.3.1.15
   2 H+ + Glycerol-3-phosphate + Palmitoyl-ACP -> ACP + 1-hexadecanoyl-sn-glycerol 3-phosphate  (cytosol)

323. ID_10211
   Palmitoyl-CoA + 1-hexadecanoyl-sn-glycerol 3-phosphate -> CoA + 1,2-dihexadecanoyl-sn-glycerol 3-phosphate  (cytosol)

324. ID_1021311
   ADP + 1,2-dihexadecanoyl-sn-glycerol 3-phosphate -> ATP + 1,2-Diacyl-sn-glycerol dihexadecanoyl  (cytosol)

325. diacylglycerol kinase (n-C16:0), EC 2.7.1.107
   ATP + 1,2-Diacyl-sn-glycerol dihexadecanoyl -> ADP + 1,2-dihexadecanoyl-sn-glycerol 3-phosphate  (cytosol)

326. ID_546_1
   CTP + 1,2-dihexadecanoyl-sn-glycerol 3-phosphate -> PPi + CDP-1,2-dihexadecanoylglycerol  (cytosol)

327. ID_1021311_rev
   ATP + 1,2-Diacyl-sn-glycerol dihexadecanoyl -> ADP + 1,2-dihexadecanoyl-sn-glycerol 3-phosphate  (cytosol)

328. Lysophospholipase L1 (2-acylglycerophosphotidate, n-C16:1) (periplasm), EC 3.1.1.5
   H2O + 1-hexadec-9-enoyl-sn-glycerol 3-phosphate <-> 2 H+ + Glycerol-3-phosphate + hexadecenoate  (cytosol)

329. Lysophospholipase L1 (2-acylglycerophosphotidate, n-C14:0) (periplasm), EC 3.1.1.5
   H2O + 1-tetradecanoyl-sn-glycerol 3-phosphate <-> H+ + Glycerol-3-phosphate + Myristic acid  (cytosol)

330. ID_588_2
   Glycerol-3-phosphate + CDP-1,2-ditetradecanoylglycerol -> CMP + Phosphatidylglycerophosphate ditetradecanoyl  (cytosol)

331. ID_78_1
   Glycerol-3-phosphate + Palmitoyl-CoA -> CoA + 1-hexadecanoyl-sn-glycerol 3-phosphate  (cytosol)

332. ID_78_2
   Glycerol-3-phosphate + Myristoyl-CoA -> CoA + 1-tetradecanoyl-sn-glycerol 3-phosphate  (cytosol)

333. 1-tetradecanoyl-sn-glycerol 3-phosphate O-acyltransferase (n-C14:0), EC 2.3.1.51
   H+ + Myristoyl-ACP + 1-tetradecanoyl-sn-glycerol 3-phosphate -> ACP + 1,2-ditetradecanoyl-sn-glycerol 3-phosphate  (cytosol)

334. ID_1021312
   ADP + 1,2-ditetradecanoyl-sn-glycerol 3-phosphate -> ATP + 1,2-Diacyl-sn-glycerol ditetradecanoyl  (cytosol)

335. diacylglycerol kinase (n-C14:0), EC 2.7.1.107
   ATP + 1,2-Diacyl-sn-glycerol ditetradecanoyl -> ADP + 1,2-ditetradecanoyl-sn-glycerol 3-phosphate  (cytosol)

336. ID_546_2
   CTP + 1,2-ditetradecanoyl-sn-glycerol 3-phosphate -> PPi + CDP-1,2-ditetradecanoylglycerol  (cytosol)

337. ID_546_2_rev
   PPi + CDP-1,2-ditetradecanoylglycerol -> CTP + 1,2-ditetradecanoyl-sn-glycerol 3-phosphate  (cytosol)

338. CTP:tagatose-6-phosphate 1-phosphotransferase
   CTP + D-Tagatose 6-phosphate -> CDP + D-Tagatose 1,6-biphosphate  (cytosol)

339. phosphopantothenate-cysteine ligase
   CTP + L-Cysteine + 4-phosphopantothenate -> PPi + CMP + (R)-4'-Phosphopantothenoyl-L-cysteine  (cytosol)

340. phosphopantothenoylcysteine decarboxylase
   (R)-4'-Phosphopantothenoyl-L-cysteine -> CO2 + Phosphopantetheine  (cytosol)

341. pantetheine-phosphate adenylyltransferase
   ATP + Phosphopantetheine -> PPi + Dephospho-CoA  (cytosol)

342. dephospho-CoA kinase
   ATP + Dephospho-CoA -> ADP + CoA  (cytosol)

343. CTP phosphohydrolase
   H2O + CTP -> Phosphate + CDP  (cytosol)

344. ribonucleotide-triphosphate reductase (CTP)
   CTP + FMNH2 -> H2O + FMN + dCTP  (cytosol)

345. ribonucleotide-triphosphate reductase (GTP)_rev
   H2O + FMN + dGTP -> GTP + FMNH2  (cytosol)

346. ribonucleotide-reductase (ATP)
   ATP + FMNH2 -> H2O + FMN + dATP  (cytosol)

347. ribonucleotide-triphosphate reductase (UTP)_rev
   H2O + FMN + dUTP -> UTP + FMNH2  (cytosol)

348. UTP:tagatose-6-phosphate 1-phosphotransferase
   UTP + D-Tagatose 6-phosphate -> UDP + D-Tagatose 1,6-biphosphate  (cytosol)

349. UTP-glucose-1-phosphate uridylyltransferase
   UTP + Glucose-1-phosphate -> PPi + UDP-glucose  (cytosol)

350. ribonucleotide-triphosphate reductase (UTP)
   UTP + FMNH2 -> H2O + FMN + dUTP  (cytosol)

351. ribonucleotide-triphosphate reductase (CTP)_rev
   H2O + FMN + dCTP -> CTP + FMNH2  (cytosol)

352. ID_546_3
   CTP + 1,2-Diacyl-sn-glycerol dioctadecanoyl -> PPi + CDP-1,2-dioctadecanoylglycerol  (cytosol)

353. ribonucleotide-triphosphate reductase (GTP)
   GTP + FMNH2 -> H2O + FMN + dGTP  (cytosol)

354. FMNH2:NADP+ oxidoreductase_rev
   NADPH + FMN + H+ -> NADP + FMNH2  (cytosol)

355. FMNH2:NADP+ oxidoreductase
   NADP + FMNH2 -> NADPH + FMN + H+  (cytosol)

356. DNA synthesis
   0.516638 dATP + 0.516638 dGTP + 0.516638 dCTP + 0.516638 TTP -> 2.06655 PPi + DNA  (cytosol)

357. S-Adenosyl-L-methionine:DNA (cytosine-5-)-methyltransferase, EC 2.1.1.37
   S-Adenosyl-L-methionine + DNA -> S-Adenosyl-homocysteine + DNA 5-methylcytosine  (cytosol)

358. Cobalt-precorrin-2 C(20)-methyltransferase, EC 2.1.1.151
   S-Adenosyl-L-methionine + 2 H+ + Cobalt-precorrin 2 <-> S-Adenosyl-homocysteine + Cobalt-precorrin 3  (cytosol)

359. adenosylhomocysteinase
   H2O + S-Adenosyl-homocysteine -> Homocysteine + Adenosine  (cytosol)

360. adenosine deaminase
   H2O + Adenosine -> NH3 + Inosine  (cytosol)

361. Inosine:phosphate alpha-D-ribosyltransferase
   Phosphate + Inosine -> HYXN + Ribose 1-phosphate  (cytosol)

362. hypoxanthine:NAD+ oxidoreductase
   H2O + NAD + HYXN -> NADH + H+ + XAN  (cytosol)

363. XMP:diphosphate phosphoribosyltransferase
   PRPP + XAN -> PPi + XMP  (cytosol)

364. GMP synthase (glutamine-hydrolysing)
   H2O + ATP + L-Glutamine + XMP -> PPi + AMP + L-Glutamate + GMP  (cytosol)

365. L-Leucine:2-oxoglutarate aminotransferase
   L-Glutamate + 4MOP -> 2-Oxoglutarate + L-Leucine  (cytosol)

366. phenylalanine:2-oxoglutarate aminotransferase
   2-Oxoglutarate + L-Phenylalanine -> L-Glutamate + Phenylpyruvate  (cytosol)

367. tyrosine:2-oxoglutarate aminotransferase
   2-Oxoglutarate + L-Tyrosine -> L-Glutamate + p-hydroxyphenylpyruvate  (cytosol)

368. L-Leucine:2-oxoglutarate aminotransferase_rev
   2-Oxoglutarate + L-Leucine -> L-Glutamate + 4MOP  (cytosol)

369. 2-hydroxyisocaproate dehydrogenase
   NADH + H+ + 4MOP -> M-2hisocap-c + NAD  (cytosol)

370. 2-hydroxyisocaproate CoA transferase
   M-2hisocap-c + CoA -> H2O + (2R)-2-hydroxy-4-methylpentanoyl-CoA(4-)  (cytosol)

371. 2-hydroxyisocaproyl-CoA dehydratase
   (2R)-2-hydroxy-4-methylpentanoyl-CoA(4-) -> M-isocaprecoa-c + H2O  (cytosol)

372. guanylate kinase (GMP:dATP)
   H+ + dATP + GMP <-> GDP + dADP  (cytosol)

373. dATP:pyruvate 2-O-phosphotransferase_rev
   Phosphoenolpyruvate + dADP -> Pyruvate + dATP  (cytosol)

374. ATP:pyruvate 2-O-phosphotransferase_rev
   ATP + Pyruvate -> ADP + Phosphoenolpyruvate  (cytosol)

375. dGTP:pyruvate 2-O-phosphotransferase_rev
   Phosphoenolpyruvate + dGDP -> Pyruvate + dGTP  (cytosol)

376. GTP:pyruvate 2-O-phosphotransferase_rev
   Pyruvate + GTP -> GDP + Phosphoenolpyruvate  (cytosol)

377. ATP:pyruvate,phosphate phosphotransferase_rev
   PPi + AMP + Phosphoenolpyruvate -> ATP + Phosphate + Pyruvate  (cytosol)

378. DNA synthesis
   H2O + 4.39 ATP + 1.075 dATP + 0.44 dGTP + 0.44 dCTP + 1.075 TTP -> 4.39 ADP + 4.39 Phosphate + PPi + DNA  (cytosol)

379. dGTP:cytidine 5'-phosphotransferase
   dGTP + Cytidine -> CMP + dGDP  (cytosol)

380. dGTP:cytidine 5'-phosphotransferase_rev
   CMP + dGDP -> dGTP + Cytidine  (cytosol)

381. dGTP:uridine 5'-phosphotransferase
   dGTP + Uridine -> UMP + dGDP  (cytosol)

382. dCTP:uridine 5'-phosphotransferase_rev
   UMP + dCDP -> Uridine + dCTP  (cytosol)

383. UTP:uridine 5'-phosphotransferase
   UTP + Uridine -> UDP + UMP  (cytosol)

384. GTP:uridine 5'-phosphotransferase_rev
   GDP + UMP -> GTP + Uridine  (cytosol)

385. dCTP:uridine 5'-phosphotransferase
   Uridine + dCTP -> UMP + dCDP  (cytosol)

386. dTTP:uridine 5'-phosphotransferase_rev
   UMP + dTDP -> Uridine + TTP  (cytosol)

387. uridine:phosphate alpha-D-ribosyltransferase
   Phosphate + Uridine -> Uracil + Ribose 1-phosphate  (cytosol)

388. uracil phosphoribosyltransferase
   Uracil + PRPP -> PPi + UMP  (cytosol)

389. ITP:uridine 5'-phosphotransferase_rev
   IDP + UMP -> ITP + Uridine  (cytosol)

390. ITP:cytidine 5'-phosphotransferase
   ITP + Cytidine -> CMP + IDP  (cytosol)

391. ITP:cytidine 5'-phosphotransferase_rev
   CMP + IDP -> ITP + Cytidine  (cytosol)

392. ITP:uridine 5'-phosphotransferase
   ITP + Uridine -> IDP + UMP  (cytosol)

393. dUTP:uridine 5'-phosphotransferase_rev
   UMP + dUDP -> Uridine + dUTP  (cytosol)

394. ATP:uridine 5'-phosphotransferase
   ATP + Uridine -> ADP + UMP  (cytosol)

395. dATP:uridine 5'-phosphotransferase_rev
   UMP + dADP -> dATP + Uridine  (cytosol)

396. dATP:cytidine 5'-phosphotransferase
   dATP + Cytidine -> CMP + dADP  (cytosol)

397. dATP:cytidine 5'-phosphotransferase_rev
   CMP + dADP -> dATP + Cytidine  (cytosol)

398. dATP:uridine 5'-phosphotransferase
   dATP + Uridine -> UMP + dADP  (cytosol)

399. dGTP:uridine 5'-phosphotransferase_rev
   UMP + dGDP -> dGTP + Uridine  (cytosol)

400. GTP:uridine 5'-phosphotransferase
   GTP + Uridine -> GDP + UMP  (cytosol)

401. dTTP:uridine 5'-phosphotransferase
   Uridine + TTP -> UMP + dTDP  (cytosol)

402. dTTP:cytidine 5'-phosphotransferase_rev
   CMP + dTDP -> TTP + Cytidine  (cytosol)

403. NAD kinase (dTTP), EC 2.7.1.23
   NAD + TTP -> NADP + H+ + dTDP  (cytosol)

404. Nucleoside triphosphate pyrophosphorylase (dttp), EC 3.6.1.-
   H2O + TTP -> PPi + 2 H+ + dTMP  (cytosol)

405. dTMP kinase
   ATP + dTMP -> ADP + dTDP  (cytosol)

406. dTTP:cytidine 5'-phosphotransferase
   TTP + Cytidine -> CMP + dTDP  (cytosol)

407. dCTP:cytidine 5'-phosphotransferase
   dCTP + Cytidine -> CMP + dCDP  (cytosol)

408. dCTP:cytidine 5'-phosphotransferase_rev
   CMP + dCDP -> dCTP + Cytidine  (cytosol)

409. ATP:cytidine 5'-phosphotransferase
   ATP + Cytidine -> ADP + CMP  (cytosol)

410. GTP:cytidine 5'-phosphotransferase
   GTP + Cytidine -> GDP + CMP  (cytosol)

411. pyrimidine-nucleoside phosphorylase
   Phosphate + Cytidine -> Cytosine + Ribose 1-phosphate  (cytosol)

412. cytosine deaminase
   H2O + Cytosine -> NH3 + Uracil  (cytosol)

413. pyrimidine-nucleoside phosphorylase_rev
   Cytosine + Ribose 1-phosphate -> Phosphate + Cytidine  (cytosol)

414. UTP:cytidine 5'-phosphotransferase Formate acetyltransferase-glycine dihydroflavodoxin:S-adenosyl-L-methionine oxidoreductase (S-adenosyl-L-methionine cleaving)
   UTP + Cytidine -> UDP + CMP  (cytosol)

415. dUTP:cytidine 5'-phosphotransferase
   dUTP + Cytidine -> CMP + dUDP  (cytosol)

416. dUTP:cytidine 5'-phosphotransferase_rev
   CMP + dUDP -> dUTP + Cytidine  (cytosol)

417. dUTP:uridine 5'-phosphotransferase
   Uridine + dUTP -> UMP + dUDP  (cytosol)

418. cytidine aminohydrolase
   H2O + Cytidine -> NH3 + Uridine  (cytosol)

419. D-ribose 1,5-phosphomutase
   Ribose 1-phosphate -> ribose-5-phosphate  (cytosol)

420. ribose-phosphate diphosphokinase
   ATP + ribose-5-phosphate -> AMP + PRPP  (cytosol)

421. nicotinate mononucleotide:diphosphate phosphoribosyltransferase
   H2O + ATP + H+ + PRPP + Niacin -> ADP + Phosphate + PPi + 3-pyridinecarboxylic acid, mononucleotide  (cytosol)

422. nicotinamide-nucleotide adenylyltransferase
   ATP + 3-pyridinecarboxylic acid, mononucleotide -> M-nacaddn-c + PPi  (cytosol)

423. deamino-NAD+:ammonia ligase
   M-nacaddn-c + ATP + NH3 -> NAD + PPi + AMP  (cytosol)

424. NAD+ synthase (glutamine-hydrolysing)
   M-nacaddn-c + H2O + ATP + L-Glutamine -> NAD + PPi + AMP + L-Glutamate  (cytosol)

425. nicotinate mononucleotide:5,6-dimethylbenzimidazole phospho-D-ribosyltransferase
   Dimethylbenzimidazole + 3-pyridinecarboxylic acid, mononucleotide -> H+ + Niacin + alpha-Ribazole 5'-phosphate  (cytosol)

426. ID_hypoxanribosyltran
   PRPP + HYXN -> PPi + IMP  (cytosol)

427. adenylosuccinate synthase
   GTP + L-Aspartate + IMP -> Phosphate + GDP + Adenylosuccinate  (cytosol)

428. adenylosuccinate lyase (fumarate-forming)
   Adenylosuccinate -> AMP + Fumarate  (cytosol)

429. fumarate hydratase
   H2O + Fumarate -> L-Malate  (cytosol)

430. malate dehydrogenase (oxaloacetate-decarboxylating) (NAD+)
   NAD + L-Malate -> NADH + CO2 + Pyruvate + H+  (cytosol)

431. amidophosphoribosyltransferase
   H2O + L-Glutamine + PRPP -> PPi + L-Glutamate + 5-Phosphoribosylamine  (cytosol)

432. GMP:diphosphate phosphoribosyltransferase
   PRPP + Guanine -> PPi + GMP  (cytosol)

433. ATP:GMP phosphotransferase
   ATP + GMP -> ADP + GDP  (cytosol)

434. IMP:diphosphate phosphoribosyltransferase
   PRPP + HYXN -> PPi + IMP  (cytosol)

435. AMP:diphosphate phosphoribosyltransferase
   PRPP + Adenine -> PPi + AMP  (cytosol)

436. orotate phosphoribosyltransferase
   PRPP + Orotate -> PPi + Orotidylic acid  (cytosol)

437. orotidine-5'-phosphate decarboxylase
   Orotidylic acid -> CO2 + UMP  (cytosol)

438. ribose-phosphate diphosphokinase_rev
   AMP + PRPP -> ATP + ribose-5-phosphate  (cytosol)

439. transketolase
   ribose-5-phosphate + D-Xylulose5-phosphate -> M-glyald3p-c + M-shl7p-c  (cytosol)

440. triose-phosphate isomerase
   M-glyald3p-c -> Glycerone-phosphate  (cytosol)

441. methylglyoxal synthase
   Glycerone-phosphate -> Phosphate + 2-Oxopropanal  (cytosol)

442. methylglyoxalase
   M-gth-c + 2-Oxopropanal -> (R)-S-Lactoylglutathione  (cytosol)

443. S-lactoyl-glutathione hydrolase
   H2O + (R)-S-Lactoylglutathione -> M-gth-c + D-Lactate  (cytosol)

444. glycerol-3-phosphate dehydrogenase (NAD+)
   NADH + H+ + Glycerone-phosphate -> NAD + Glycerol-3-phosphate  (cytosol)

445. ID_78_3
   Glycerol-3-phosphate + strcoa -> CoA + 1-octadecanoyl-sn-glycerol 3-phosphate  (cytosol)

446. glycerol-3-phosphate dehydrogenase (NADP+)
   NADPH + H+ + Glycerone-phosphate -> NADP + Glycerol-3-phosphate  (cytosol)

447. triose-phosphate isomerase_rev
   Glycerone-phosphate -> M-glyald3p-c  (cytosol)

448. glyceraldehyde-3-phosphate dehydrogenase (phosphorylating)_rev
   M-glyald3p-c + NAD + Phosphate -> NADH + H+ + 1,3-Bisphospho-D-glycerate  (cytosol)

449. glyceraldehyde-3-phosphate dehydrogenase (phosphorylating)
   NADH + H+ + 1,3-Bisphospho-D-glycerate -> M-glyald3p-c + NAD + Phosphate  (cytosol)

450. xylulose-5-phosphate : thiamin diphosphate glycolaldehydetransferase_rev
   M-dhettp-c + M-glyald3p-c + H+ -> TPP + D-Xylulose5-phosphate  (cytosol)

451. xylulose-5-phosphate : thiamin diphosphate glycolaldehydetransferase
   TPP + D-Xylulose5-phosphate -> M-dhettp-c + M-glyald3p-c + H+  (cytosol)

452. sedoheptulose-7-phosphate : thiamin diphosphate glycolaldehydetransferase_rev
   M-dhettp-c + H+ + ribose-5-phosphate -> M-shl7p-c + TPP  (cytosol)

453. ATP:sedoheptulose-7-phosphate 1-phosphotransferase
   M-shl7p-c + ATP -> ADP + Sedoheptulose 1,7-bisphosphate  (cytosol)

454. sedoheptulose 1,7-bisphosphate 1-phosphohydrolase
   H2O + Sedoheptulose 1,7-bisphosphate -> M-shl7p-c + Phosphate  (cytosol)

455. sedoheptulose-7-phosphate : thiamin diphosphate glycolaldehydetransferase
   M-shl7p-c + TPP -> M-dhettp-c + H+ + ribose-5-phosphate  (cytosol)

456. ADP-ribose ribophosphohydrolase
   AMP + ribose-5-phosphate -> H2O + ADPribose  (cytosol)

457. ADP-ribose ribophosphohydrolase_rev
   H2O + ADPribose -> AMP + ribose-5-phosphate  (cytosol)

458. phosphoglycerate kinase_rev
   ADP + 1,3-Bisphospho-D-glycerate -> ATP + 3-Phosphoglycerate  (cytosol)

459. phosphoglycerate mutase_rev
   3-Phosphoglycerate -> 2-Phospho-D-glycerate  (cytosol)

460. phosphopyruvate hydratase_rev
   2-Phospho-D-glycerate -> H2O + Phosphoenolpyruvate  (cytosol)

461. N-Ribosylnicotinamide:orthophosphate ribosyltransferase_rev
   H+ + Nicotinamide + Ribose 1-phosphate -> Phosphate + N-Ribosylnicotinamide  (cytosol)

462. N-Ribosylnicotinamide:orthophosphate ribosyltransferase
   Phosphate + N-Ribosylnicotinamide -> H+ + Nicotinamide + Ribose 1-phosphate  (cytosol)

463. N-ribosylnicotinamide ribohydrolase_rev
   H+ + D-Ribose + Nicotinamide -> H2O + N-Ribosylnicotinamide  (cytosol)

464. N-ribosylnicotinamide ribohydrolase
   H2O + N-Ribosylnicotinamide -> H+ + D-Ribose + Nicotinamide  (cytosol)

465. xanthosine 5'-phosphate:ammonia ligase
   ATP + NH3 + XMP -> PPi + AMP + GMP  (cytosol)

466. deoxyinosine:phosphate alpha-D-ribosyltransferase_rev
   M-drin1p-c + HYXN -> Phosphate + Deoxyinosine  (cytosol)

467. deoxyinosine:phosphate alpha-D-ribosyltransferase
   Phosphate + Deoxyinosine -> M-drin1p-c + HYXN  (cytosol)

468. deoxyguanosine:phosphate alpha-D-ribosyltransferase_rev
   M-drin1p-c + Guanine -> Phosphate + Deoxyguanosine  (cytosol)

469. ATP:deoxyguanosine 5'-phosphotransferase
   ATP + Deoxyguanosine -> ADP + dGMP  (cytosol)

470. ATP:dGMP phosphotransferase
   ATP + dGMP -> ADP + dGDP  (cytosol)

471. deoxyguanosine:phosphate alpha-D-ribosyltransferase
   Phosphate + Deoxyguanosine -> M-drin1p-c + Guanine  (cytosol)

472. thymidine phosphorylase_rev
   M-drin1p-c + Thymine -> Phosphate + Thymidine  (cytosol)

473. thymidine phosphorylase
   Phosphate + Thymidine -> M-drin1p-c + Thymine  (cytosol)

474. guanine deaminase
   H2O + Guanine -> NH3 + XAN  (cytosol)

475. inosine ribohydrolase
   H2O + Inosine -> D-Ribose + HYXN  (cytosol)

476. adenosine:phosphate alpha-D-ribosyltransferase
   Phosphate + Adenosine -> Adenine + Ribose 1-phosphate  (cytosol)

477. adenosine ribohydrolase
   H2O + Adenosine -> D-Ribose + Adenine  (cytosol)

478. S-adenosyl-L-homocysteine homocysteinylribohydrolase
   H2O + S-Adenosyl-homocysteine -> Adenine + S-Ribosylhomocysteine  (cytosol)

479. S-adenosyl-L-methionine:precorrin-3B C17-methyltransferase
   S-Adenosyl-L-methionine + Cobalt-precorrin 3 -> S-Adenosyl-homocysteine + Cobalt-precorrin 4  (cytosol)

480. cobalt-precorrin-4 methyltransferase
   S-Adenosyl-L-methionine + Cobalt-precorrin 4 -> S-Adenosyl-homocysteine + Co-precorrin-5A  (cytosol)

481. cobalt-precorrin 3 dehydrogenase_rev
   Cobalt-precorrin 3 + an oxidized electron carrier -> M-elecacceptred-c + Cobalt-factor III  (cytosol)

482. L-tyrosine 4-methylphenol-lyase (2-iminoacetate-forming)
   M-elecacceptred-c + S-Adenosyl-L-methionine + L-Tyrosine -> L-Methionine + p-Cresol + 5'-Deoxyadenosine + Iminoglycine + an oxidized electron carrier  (cytosol)

483. methionine adenosyltransferase
   H2O + ATP + L-Methionine -> Phosphate + PPi + S-Adenosyl-L-methionine  (cytosol)

484. S-adenosylmethione:2-demethylmenaquinone methyltransferase
   S-Adenosyl-L-methionine + 2-Demethylmenaquinone 8 -> S-Adenosyl-homocysteine + H+ + Menaquinone 8  (cytosol)

485. NADH dehydrogenase (menaquinone-8 & 0 protons), EC 1.6.5.3
   NADH + H+ + Menaquinone 8 -> NAD + Menaquinol 8  (cytosol)

486. L-Lactate dehydrogenase (menaquinone), EC 1.1.2.3
   L-Lactate + Menaquinone 8 -> Pyruvate + Menaquinol 8  (cytosol)

487. Glycolate oxidase
   Glycolate + Menaquinone 8 -> Glyoxalate + Menaquinol 8  (cytosol)

488. phosphomethylpyrimidine synthase (2'deoxyadenosine)
   S-Adenosyl-L-methionine + AIR -> Formate + L-Methionine + CO + Deoxyadenosine + 4-Amino-5-phosphomethyl-2-methylpyrimidine  (cytosol)

489. deoxyadenosine:phosphate alpha-D-ribosyltransferase
   Phosphate + Deoxyadenosine -> M-drin1p-c + Adenine  (cytosol)

490. deoxyadenosine deaminase
   H2O + Deoxyadenosine -> NH3 + Deoxyinosine  (cytosol)

491. phosphomethylpyrimidine kinase
   ATP + 4-Amino-5-phosphomethyl-2-methylpyrimidine -> ADP + 4-Amino-2-methyl-5-diphosphomethylpyrimidine  (cytosol)

492. thiamine-phosphate diphosphorylase
   M-4m52poet-c + H+ + 4-Amino-2-methyl-5-diphosphomethylpyrimidine -> PPi + Thiamine phosphate  (cytosol)

493. Phosphomethylpyrimidine synthase (5'deoxyadenosine)
   S-Adenosyl-L-methionine + AIR -> Formate + L-Methionine + CO + 4-Amino-5-phosphomethyl-2-methylpyrimidine + 5'-Deoxyadenosine  (cytosol)

494. S-adenosyl-L-methionine:precorrin-1 C-methyltransferase
   S-Adenosyl-L-methionine + Precorrin 1 -> S-Adenosyl-homocysteine + Precorrin 2  (cytosol)

495. coproporphyrinogen dehydrogenase
   2 S-Adenosyl-L-methionine + CoproporphyrinogenIII -> 2 CO2 + 2 L-Methionine + ProtoporphyrinogenIX + 2 5'-Deoxyadenosine  (cytosol)

496. S-adenosyl-L-methionine:uroporphyrin-III C-methyltransferase
   2 S-Adenosyl-L-methionine + UroporphyrinogenIII -> 2 S-Adenosyl-homocysteine + Precorrin 2  (cytosol)

497. S-adenosyl-L-methionine:cobalt-factor-II C20-methyltransferase
   S-Adenosyl-L-methionine + Cobalt-precorrin 2 -> S-Adenosyl-homocysteine + Cobalt-factor III  (cytosol)

498. cobalt-precorrin 3 dehydrogenase
   M-elecacceptred-c + Cobalt-factor III -> Cobalt-precorrin 3 + an oxidized electron carrier  (cytosol)

499. S-adenosyl-L-methionine:cobalt-precorrin-5B (C1)-methyltransferase
   S-Adenosyl-L-methionine + H+ + Cobalt-precorrin 5B -> S-Adenosyl-homocysteine + Cobalt-precorrin 6  (cytosol)

500. cobalt-precorrin-7 (C15)-methyltransferase [decarboxylating]
   S-Adenosyl-L-methionine + Cobalt-precorrin 6B -> CO2 + S-Adenosyl-homocysteine + Cobalt-precorrin 7  (cytosol)

501. S-adenosyl-L-methionine:precorrin-7 C15-methyltransferase
   S-Adenosyl-L-methionine + Cobalt-precorrin 7 -> S-Adenosyl-homocysteine + Co-precorrin-8X  (cytosol)

502. Precorrin-8X methylmutase
   Co-precorrin-8X -> Cobyrinate  (cytosol)

503. cobyrinate:L-glutamine amido-ligase (ADP-forming)
   2 H2O + 2 ATP + 2 L-Glutamine + Cobyrinate -> 2 ADP + 2 Phosphate + 2 L-Glutamate + Cob(II)yrinate diamide  (cytosol)

504. S-adenosyl-L-methionine:uroporphyrinogen-III C-methyltransferase
   S-Adenosyl-L-methionine + UroporphyrinogenIII -> S-Adenosyl-homocysteine + Precorrin 1  (cytosol)

505. ID_1021312_rev
   ATP + 1,2-Diacyl-sn-glycerol ditetradecanoyl -> ADP + 1,2-ditetradecanoyl-sn-glycerol 3-phosphate  (cytosol)

506. Lysophospholipase L2 (2-acylglycerophosphoethanolamine, n-C14:0), EC 3.1.1.5
   H2O + 2-Acyl-sn-glycero-3-phosphoethanolamine tetradecanoyl <-> H+ + Glycerophosphoethanolamine + Myristic acid  (cytosol)

507. Lysophospholipase L1 (2-acylglycerophosphoethanolamine, n-C16:1) (periplasm), EC 3.1.1.5
   H2O + 1-Acyl-sn-glycero-3-phosphoethanolamine hexadec-9-enoyl <-> H+ + Glycerophosphoethanolamine + hexadecenoate  (cytosol)

508. Lysophospholipase L2 (2-acylglycerophosphoethanolamine, n-C12:0), EC 3.1.1.5
   H2O + 2-Acyl-sn-glycero-3-phosphoethanolamine dodecanoyl <-> H+ + Glycerophosphoethanolamine + ddca  (cytosol)

509. Lysophospholipase L1 (2-acylglycerophosphoethanolamine, n-C18:1) (periplasm), EC 3.1.1.5
   H2O + L-2-Lysophosphatidylethanolamine <-> H+ + Glycerophosphoethanolamine + octadecenoate  (cytosol)

510. Lysophospholipase L2 (2-acylglycerophosphoethanolamine, n-C16:0), EC 3.1.1.5
   H2O + 2-Acyl-sn-glycero-3-phosphoethanolamine (n-C16:0) <-> H+ + Palmitate + Glycerophosphoethanolamine  (cytosol)

511. Lysophospholipase L1 (2-acylglycerophosphoglycerol, n-C16:0) (periplasm), EC 3.1.1.5
   H2O + 1-Acyl-sn-glycero-3-phosphoglycerol hexadecanoyl <-> H+ + Palmitate + Glycerophosphoglycerol  (cytosol)

512. Lysophospholipase L2 (2-acylglycerophosphoglycerol, n-C16:0), EC 3.1.1.5
   H2O + 2-Acyl-sn-glycero-3-phosphoglycerol hexadecanoyl <-> H+ + Palmitate + Glycerophosphoglycerol  (cytosol)

513. Lysophospholipase L1 (2-acylglycerophosphoethanolamine, n-C16:0) (periplasm), EC 3.1.1.5
   H2O + 1-Acyl-sn-glycero-3-phosphoethanolamine hexadecanoyl <-> H+ + Palmitate + Glycerophosphoethanolamine  (cytosol)

514. Lysophospholipase L2 (2-acylglycerophosphoethanolamine, n-C18:1), EC 3.1.1.5
   H2O + 2-Acyl-sn-glycero-3-phosphoethanolamine octadec-11-enoyl <-> H+ + Glycerophosphoethanolamine + octadecenoate  (cytosol)

515. Lysophospholipase L2 (2-acylglycerophosphoethanolamine, n-C18:0), EC 3.1.1.5
   H2O + 2-Acyl-sn-glycero-3-phosphoethanolamine (n-C18:0) <-> H+ + Glycerophosphoethanolamine + ocdca  (cytosol)

516. Lysophospholipase L1 (2-acylglycerophosphoethanolamine, n-C14:0) (periplasm), EC 3.1.1.5
   H2O + 1-Acyl-sn-glycero-3-phosphoethanolamine tetradecanoyl <-> H+ + Glycerophosphoethanolamine + Myristic acid  (cytosol)

517. Lysophospholipase L1 (2-acylglycerophosphoethanolamine, n-C12:0) (periplasm), EC 3.1.1.5
   H2O + 1-Acyl-sn-glycero-3-phosphoethanolamine dodecanoyl <-> H+ + Glycerophosphoethanolamine + ddca  (cytosol)

518. Lysophospholipase L1 (2-acylglycerophosphoethanolamine, n-C14:1) (periplasm), EC 3.1.1.5
   H2O + 1-Acyl-sn-glycero-3-phosphoethanolamine tetradec-7-enoyl <-> H+ + Glycerophosphoethanolamine + tetradecenoate  (cytosol)

519. Lysophospholipase L2 (2-acylglycerophosphoethanolamine, n-C16:1), EC 3.1.1.5
   H2O + 2-Acyl-sn-glycero-3-phosphoethanolamine hexadec-9-enoyl <-> H+ + Glycerophosphoethanolamine + hexadecenoate  (cytosol)

520. Lysophospholipase L1 (2-acylglycerophosphoglycerol, n-C16:1) (periplasm), EC 3.1.1.5
   H2O + 1-Acyl-sn-glycero-3-phosphoglycerol hexadec-9-enoyl <-> H+ + Glycerophosphoglycerol + hexadecenoate  (cytosol)

521. Glycerophosphodiester phosphodiesterase (Glycerophosphoglycerol), EC 3.1.4.46
   H2O + Glycerophosphoglycerol -> H+ + Glycerol-3-phosphate + Glycerol  (cytosol)

522. Lysophospholipase L2 (2-acylglycerophosphoglycerol, n-C12:0), EC 3.1.1.5
   H2O + 2-Acyl-sn-glycero-3-phosphoglycerol dodecanoyl <-> H+ + ddca + Glycerophosphoglycerol  (cytosol)

523. Lysophospholipase L1 (2-acylglycerophosphoglycerol, n-C12:0) (periplasm), EC 3.1.1.5
   H2O + 1-Acyl-sn-glycero-3-phosphoglycerol dodecanoyl <-> H+ + ddca + Glycerophosphoglycerol  (cytosol)

524. Lysophospholipase L1 (2-acylglycerophosphoglycerol, n-C18:0) (periplasm), EC 3.1.1.5
   H2O + 1-Acyl-sn-glycero-3-phosphoglycerol octadecanoyl <-> H+ + ocdca + Glycerophosphoglycerol  (cytosol)

525. Lysophospholipase L2 (2-acylglycerophosphoglycerol, n-C18:0), EC 3.1.1.5
   H2O + 2-Acyl-sn-glycero-3-phosphoglycerol octadecanoyl <-> H+ + ocdca + Glycerophosphoglycerol  (cytosol)

526. Lysophospholipase L1 (2-acylglycerophosphoglycerol, n-C14:1) (periplasm), EC 3.1.1.5
   H2O + 1-Acyl-sn-glycero-3-phosphoglycerol tetradec-7-enoyl <-> H+ + Glycerophosphoglycerol + tetradecenoate  (cytosol)